CoA synthesis in Streptococcus infantarius subsp infantarius ATCC BAA 102
Subsystem of AGORA2 Streptococcus infantarius subsp infantarius ATCC BAA 102, a genome-scale metabolic model of Streptococcus infantarius subsp infantarius ATCC BAA 102, version 2.01. It holds 10 reactions and 8 genes.

1. acyl-carrier protein synthase (ACPS1), EC 2.7.8.7
   apoprotein + CoA → acyl carrier protein + H+ + adenosine 3,5-bismonophosphate(4-)  (cytosol)
   Genes: 471872.6.peg.928

2. 2-dehydropantoate 2-reductase (DPR), EC 1.1.1.169
   2-Dehydropantoate + H+ + NADPH → NADP+ + (R)-Pantoate  (cytosol)
   Genes: 471872.6.385.peg

3. pantothenate synthase (PANTS), EC 6.3.2.1
   beta-alanine + ATP + (R)-Pantoate → AMP + H+ + (R)-Pantothenate + Diphosphate  (cytosol)
   Genes: 471872.6.665.peg

4. Pantothenate Kinase (PNTK), EC 2.7.1.33
   ATP + (R)-Pantothenate → D-4-Phosphopantothenate + ADP + H+  (cytosol)
   Genes: 471872.6.1098_7.peg

5. Phosphopantothenate-Cysteine Ligase (PPNCL3), EC 6.3.2.-, 6.3.2.5
   D-4-Phosphopantothenate + ATP + L-cysteine → N-((R)-4-Phosphopantothenoyl)-L-cysteine + AMP + H+ + Diphosphate  (cytosol)
   Genes: 471872.6.peg.1082

6. Phosphopantothenoylcysteine Decarboxylase (PPCDC), EC 4.1.1.36
   N-((R)-4-Phosphopantothenoyl)-L-cysteine + H+ → CO2 + Pantetheine 4-phosphate  (cytosol)
   Genes: 471872.6.1083.peg

7. Phosphopantetheine Adenylyltransferase (Ec 2.7.7.3) (PTPAT)
   ATP + H+ + Pantetheine 4-phosphate → Dephospho-CoA + Diphosphate  (cytosol)

8. Dephospho Coenzyme A Kinase (DPCOAK), EC 2.7.1.24
   ATP + Dephospho-CoA → ADP + CoA + H+  (cytosol)
   Genes: 471872.6.1620_12.peg

9. ATP:Pantothenate 4-Phosphotransferase (r0578), EC 2.7.1.33
   ATP + pantetheine ⇌ ADP + H+ + Pantetheine 4-phosphate  (cytosol)
   Genes: 471872.6.1098_7.peg

10. (R)-4-Phosphopantothenate:L-Cysteine Ligase Ec:6.3.2.5 (r0671)
   D-4-Phosphopantothenate + CTP + L-cysteine → N-((R)-4-Phosphopantothenoyl)-L-cysteine + CMP + H+ + Diphosphate  (cytosol)
   Genes: 471872.6.1082.peg

Genes: 471872.6.peg.928, 471872.6.1620_12.peg, 471872.6.385.peg, 471872.6.665.peg, 471872.6.1098_7.peg, 471872.6.1083.peg, 471872.6.peg.1082, 471872.6.1082.peg